Pathway: Acarbose and validamycin biosynthesis - Desulfitobacterium hafniense Y51
KEGG pathway dsy00525
Organism: Desulfitobacterium hafniense Y51 (Prokaryotes > Bacteria > Clostridia > Desulfitobacterium)
Derived from the reference map by orthology, which does not show that the pathway is active here.
Class: Metabolism > Biosynthesis of other secondary metabolites

Reactions
* D-Glucose 1-phosphate => dTDP-glucose. dTTP + D-Glucose 1-phosphate <=> Diphosphate + dTDP-glucose (R02328, EC 2.7.7.24). Catalysed by glucose-1-phosphate thymidylyltransferase: DSY3317.
* dTDP-glucose => dTDP-4-oxo-6-deoxy-D-glucose. dTDP-glucose <=> dTDP-4-oxo-6-deoxy-D-glucose + H2O (R06513, EC 4.2.1.46). Catalysed by dTDP-glucose 4,6-dehydratase: DSY3316, DSY4430.
